One subsystem of SRR22360838_bin.1 (ParkinsonLab/Chicken_microbiome), a genome-scale metabolic model of an organism or community that the file does not name: 6 reactions and 3 genes.

1. Adenosine ribohydrolase, EC 3.2.2.1
   H2O + Adenosine => Adenine + D-Ribose  (cytosol)
   Genes: k141_19987_3723_2815
   KEGG R01245; MetaNetX MNXR95459

2. AMP:diphosphate phospho-D-ribosyltransferase, EC 2.4.2.7
   PRPP + Adenine => H+ + PPi + AMP  (cytosol)
   Genes: k141_3597_1941_2390 or k141_8822_4184_4720
   KEGG R00190; MetaNetX MNXR95482

3. Adenosine ribohydrolase, EC 3.2.2.1
   H2O + Adenosine <=> Adenine + beta-D-Ribofuranose  (cytosol)
   Genes: k141_19987_3723_2815

4. GMP:diphosphate 5-phospho-alpha-D-ribosyltransferase, EC 2.4.2.7
   PRPP + Guanine => H+ + PPi + GMP  (cytosol)
   Genes: k141_3597_1941_2390 or k141_8822_4184_4720
   KEGG R01229; MetaNetX MNXR100409

5. 1-(5'-Phosphoribosyl)-5-amino-4-imidazolecarboxamide:pyrophosphate phosphoribosyltransferase, EC 2.4.2.7
   PRPP + 5-Amino-4-imidazolecarboxyamide => H+ + PPi + AICAR  (cytosol)
   Genes: k141_3597_1941_2390
   KEGG R04378; MetaNetX MNXR95483

6. adenine phosphoribosyltransferase, EC 2.4.2.7
   H+ + PPi + AICAR <=> PRPP + C04051  (cytosol)
   Genes: k141_3597_1941_2390
   KEGG R04378; MetaNetX MNXR95483

Subsystem: adenine and adenosine salvage II